# Cardiolipin Biosynthesis CL(a-15:0/a-15:0/21:0/25:0) (SMP0413720)

Organism: Mus musculus
Category: Metabolite Pathway / Metabolic

## Summary
Cardiolipin (CL) is an important component of the inner mitochondrial membrane where it constitutes about 20% of the total lipid composition. It is essential for the optimal function of numerous enzymes that are involved in mitochondrial energy metabolism (Wikipedia). Cardiolipin biosynthesis occurs mainly in the mitochondria, but there also exists an alternative synthesis route for CDP-diacylglycerol that takes place in the endoplasmic reticulum. This second route may supplement this pathway. All membrane-localized enzymes are coloured dark green in the image. First, dihydroxyacetone phosphate (or glycerone phosphate) from glycolysis is used by the cytosolic enzyme glycerol-3-phosphate dehydrogenase [NAD(+)] to synthesize sn-glycerol 3-phosphate. Second, the mitochondrial outer membrane enzyme glycerol-3-phosphate acyltransferase esterifies an acyl-group to the sn-1 position of sn-glycerol 3-phosphate to form 1-acyl-sn-glycerol 3-phosphate (lysophosphatidic acid or LPA). Third, the enzyme 1-acyl-sn-glycerol-3-phosphate acyltransferase converts LPA into phosphatidic acid (PA or 1,2-diacyl-sn-glycerol 3-phosphate) by esterifying an acyl-group to the sn-2 position of the glycerol backbone. PA is then transferred to the inner mitochondrial membrane to continue cardiolipin synthesis. Fourth, magnesium-dependent phosphatidate cytidylyltransferase catalyzes the conversion of PA into CDP-diacylglycerol. Fifth, CDP-diacylglycerol--glycerol-3-phosphate 3-phosphatidyltransferase synthesizes phosphatidylglycerophosphate (PGP). Sixth, phosphatidylglycerophosphatase and protein-tyrosine phosphatase dephosphorylates PGP to form phosphatidylglycerol (PG). Last, cardiolipin synthase catalyzes the synthesis of cardiolipin by transferring a phosphatidyl group from a second CDP-diacylglycerol to PG. It requires a divalent metal cation cofactor.

## References
PMID 3027100, PMID 3755721, PMID 3015943, PMID 1721057, PMID 16682971, PMID 16141072